Path2Models BMID000000142738: Purine metabolism
Organism: Ruminococcus obeum A2-162
63 reactions and 55 genes.
The model assigns no subsystems; reactions are grouped by the KEGG pathway of their KEGG reaction, so a group may be only a fragment of its pathway. Arrows are two-way because the pipeline did not curate directions.

1. ATP:pyruvate 2-O-phosphotransferase, EC 2.7.1.40
   pyruvate + ATP ⇌ H(+) + ADP + phosphoenolpyruvate  (intracellular)
   Genes: CK5_00340

2. GTP:pyruvate 2-O-phosphotransferase, EC 2.7.1.40
   H(+) + pyruvate + GTP ⇌ H(+) + GDP(2-) + phosphoenolpyruvate  (intracellular)
   Genes: CK5_00340

3. IMP:L-aspartate ligase (GDP-forming), EC 6.3.4.4
   H(+) + IMP(2-) + L-aspartate(1-) + GTP ⇌ 2 H(+) + GDP(2-) + N(6)-(1,2-dicarboxylatoethyl)-AMP(4-) + phosphate  (intracellular)
   Genes: CK5_21490

4. N6-(1,2-dicarboxyethyl)AMP AMP-lyase (fumarate-forming), EC 4.3.2.2
   AMP + fumarate(2-) ⇌ N(6)-(1,2-dicarboxylatoethyl)-AMP(4-)  (intracellular)
   Genes: CK5_21480

5. ATP:GMP phosphotransferase, EC 2.7.4.8
   H(+) + GMP(3-) + ATP ⇌ GDP(2-) + ADP  (intracellular)
   Genes: CK5_25370

6. polyribonucleotide:phosphate guanylyltransferase, EC 2.7.7.8
   A 3'-phosphopolynucleotide + phosphate ⇌ GDP(2-) + A 3'-phosphopolynucleotide  (intracellular)
   Genes: CK5_29780

7. polyribonucleotide:phosphate adenylyltransferase, EC 2.7.7.8
   A 3'-phosphopolynucleotide + phosphate ⇌ A 3'-phosphopolynucleotide + ADP  (intracellular)
   Genes: CK5_29780

8. ATP:polynucleotide adenylyltransferase, EC 2.7.7.19, 2.7.7.48, 2.7.7.6
   ATP + A 3'-phosphopolynucleotide ⇌ diphosphate(3-) + A 3'-phosphopolynucleotide  (intracellular)
   Genes: CK5_14710 or CK5_14720 or CK5_25380

9. GTP:RNA guanylyltransferase (DNA-directed), EC 2.7.7.48, 2.7.7.6
   A 3'-phosphopolynucleotide + GTP ⇌ diphosphate(3-) + A 3'-phosphopolynucleotide  (intracellular)
   Genes: CK5_14710 or CK5_14720 or CK5_25380

10. 5-phosphoribosylamine:diphosphate phospho-alpha-D-ribosyltransferase (glutamate-amidating), EC 2.4.2.14
   H2O + L-glutamine zwitterion + 5-phosphoribosyl diphosphate ⇌ diphosphate(3-) + 5-phosphonato-D-ribosylaminium(1-) + L-glutamate  (intracellular)
   Genes: CK5_31550

11. 5'-Phosphoribosylformylglycinamide:L-glutamine amido-ligase (ADP-forming), EC 6.3.5.3
   H2O + ATP + L-glutamine zwitterion + N(2)-formyl-N(1)-(5-phospho-D-ribosyl)glycinamide(2-) ⇌ H(+) + 2-(Formamido)-N1-(5-prime-phosphoribosyl)acetamidine + ADP + L-glutamate + phosphate  (intracellular)
   Genes: CK5_21050

12. 2-(Formamido)-N1-(5-phosphoribosyl)acetamidine cyclo-ligase (ADP-forming), EC 6.3.3.1
   H(+) + ATP + 2-(Formamido)-N1-(5-prime-phosphoribosyl)acetamidine ⇌ H(+) + 5-amino-1-(5-phosphonato-D-ribosyl)imidazol-3-ium + ADP + phosphate  (intracellular)
   Genes: CK5_10220

13. Deoxyadenosine 5'-triphosphate:DNA deoxynucleotidyltransferase (DNA-directed), EC 2.7.7.7
   diphosphate(3-) + DNA ⇌ dATP + DNA  (intracellular)
   Genes: CK5_02570 or CK5_11010 or CK5_11180 or CK5_35020

14. 2'-Deoxyadenosine 5'-triphosphate:oxydized-thioredoxin 2'-oxidoreductase, EC 1.17.4.2
   thioredoxin + ATP ⇌ thioredoxin disulfide + H2O + dATP  (intracellular)
   Genes: CK5_16870 or CK5_17250

15. dATP:pyruvate 2-O-phosphotransferase, EC 2.7.1.40
   pyruvate + dATP ⇌ H(+) + dADP + phosphoenolpyruvate  (intracellular)
   Genes: CK5_00340

16. ATP:dAMP phosphotransferase, EC 2.7.4.11, 2.7.4.3
   dADP + ADP ⇌ ATP + dAMP  (intracellular)
   Genes: CK5_20790

17. ATP:dADP phosphotransferase, EC 2.7.4.6
   ATP + dADP ⇌ dATP + ADP  (intracellular)
   Genes: CK5_00340

18. dGTP:pyruvate 2-O-phosphotransferase, EC 2.7.1.40
   pyruvate + dGTP(3-) ⇌ H(+) + dGDP + phosphoenolpyruvate  (intracellular)
   Genes: CK5_00340

19. ATP:dGMP phosphotransferase, EC 2.7.4.12, 2.7.4.8
   dGDP + ADP ⇌ ATP + dGMP(2-)  (intracellular)
   Genes: CK5_25370

20. ATP:dGDP phosphotransferase, EC 2.7.4.6
   H(+) + ATP + dGDP ⇌ dGTP(3-) + ADP  (intracellular)
   Genes: CK5_00340

21. 2'-Deoxyguanosine 5'-triphosphate:oxydized-thioredoxin 2'-oxidoreductase, EC 1.17.4.2
   thioredoxin + GTP ⇌ thioredoxin disulfide + H2O + dGTP(3-)  (intracellular)
   Genes: CK5_16870 or CK5_17250

22. Deoxyguanosine 5'-triphosphate:DNA deoxynucleotidyltransferase (DNA-directed), EC 2.7.7.7
   diphosphate(3-) + DNA ⇌ dGTP(3-) + DNA  (intracellular)
   Genes: CK5_02570 or CK5_11010 or CK5_11180 or CK5_35020

23. dGTP triphosphohydrolase, EC 3.1.5.1
   H2O + dGTP(3-) ⇌ H(+) + triphosphate(4-) + 2'-deoxyguanosine  (intracellular)
   Genes: CK5_30060

24. Deoxyguanosine:orthophosphate ribosyltransferase, EC 2.4.2.1, 2.4.2.4
   guanine + 2-deoxy-alpha-D-ribose 1-phosphate(2-) ⇌ 2'-deoxyguanosine + phosphate  (intracellular)
   Genes: CK5_02870

25. AMP:diphosphate phospho-D-ribosyltransferase, EC 2.4.2.7, 2.4.2.8
   adenine + 5-phosphoribosyl diphosphate ⇌ diphosphate(3-) + AMP  (intracellular)
   Genes: CK5_09240

26. IMP:diphosphate phospho-D-ribosyltransferase, EC 2.4.2.8
   hypoxanthine + 5-phosphoribosyl diphosphate ⇌ diphosphate(3-) + IMP(2-)  (intracellular)
   Genes: CK5_21270

27. IMP:NAD+ oxidoreductase, EC 1.1.1.205
   H(+) + NADH(2-) + 5'-xanthylate(2-) ⇌ IMP(2-) + H2O + NAD(+)  (intracellular)
   Genes: CK5_03130

28. IMP 1,2-hydrolase (decyclizing), EC 2.1.2.3, 3.5.4.10
   IMP(2-) + H2O ⇌ 5-formamido-1-(5-phospho-D-ribosyl)imidazole-4-carboxamide(2-)  (intracellular)
   Genes: CK5_03150

29. 10-Formyltetrahydrofolate:5'-phosphoribosyl-5-amino-4-imidazolecarboxamide formyltransferase, EC 2.1.2.3
   10-formyltetrahydrofolate(2-) + 5-amino-1-(5-phospho-D-ribosyl)imidazole-4-carboxamide(2-) ⇌ 5-formamido-1-(5-phospho-D-ribosyl)imidazole-4-carboxamide(2-) + (6S)-5,6,7,8-tetrahydrofolate  (intracellular)
   Genes: CK5_03150 or CK5_10230 or CK5_28620 or CK5_32720

30. 5-formaminoimidazole-4-carboxamide-1-beta-D-ribofuranosyl 5'-monophosphate synthetase, EC 6.3.4.-
   ATP + 5-amino-1-(5-phospho-D-ribosyl)imidazole-4-carboxamide(2-) + formate ⇌ 5-formamido-1-(5-phospho-D-ribosyl)imidazole-4-carboxamide(2-) + ADP + phosphate  (intracellular)
   Genes: CK5_03150

31. 10-Formyltetrahydrofolate:5'-phosphoribosylglycinamide formyltransferase, EC 2.1.2.2
   H(+) + N(2)-formyl-N(1)-(5-phospho-D-ribosyl)glycinamide(2-) + (6S)-5,6,7,8-tetrahydrofolate ⇌ 10-formyltetrahydrofolate(2-) + N(1)-(5-phospho-D-ribosyl)glycinamide(1-)  (intracellular)
   Genes: CK5_10230 or CK5_03150 or CK5_28620 or CK5_32720

32. 5-Phospho-D-ribosylamine:glycine ligase (ADP-forming), EC 6.3.4.13
   H(+) + N(1)-(5-phospho-D-ribosyl)glycinamide(1-) + ADP + phosphate ⇌ glycine + ATP + 5-phosphonato-D-ribosylaminium(1-)  (intracellular)
   Genes: CK5_10240

33. 5'-Inosinate phosphoribohydrolase, EC 3.2.2.12
   hypoxanthine + D-ribose 5-phosphate ⇌ IMP(2-) + H2O  (intracellular)
   Genes: CK5_21270

34. hypoxanthine:NAD+ oxidoreductase, EC 1.1.1.204, 1.17.1.4
   H2O + hypoxanthine + NAD(+) ⇌ H(+) + NADH(2-) + 9H-xanthine  (intracellular)
   Genes: CK5_30700 or CK5_30710

35. xanthine:NAD+ oxidoreductase, EC 1.1.1.204, 1.17.1.4
   H(+) + NADH(2-) + 7,9-dihydro-1H-purine-2,6,8(3H)-trione ⇌ 9H-xanthine + H2O + NAD(+)  (intracellular)
   Genes: CK5_30700 or CK5_30710

36. Xanthosine:orthophosphate ribosyltransferase, EC 2.4.2.-, 2.4.2.1
   9H-xanthine + alpha-D-ribose 1-phosphate(2-) ⇌ xanthosine + phosphate  (intracellular)
   Genes: CK5_02870

37. XMP:pyrophosphate phosphoribosyltransferase, EC 2.4.2.22, 2.4.2.8
   9H-xanthine + 5-phosphoribosyl diphosphate ⇌ diphosphate(3-) + 5'-xanthylate(2-)  (intracellular)
   Genes: CK5_21270 or CK5_20980

38. GMP:diphosphate 5-phospho-alpha-D-ribosyltransferase, EC 2.4.2.22, 2.4.2.7, 2.4.2.8
   guanine + 5-phosphoribosyl diphosphate ⇌ diphosphate(3-) + GMP(3-)  (intracellular)
   Genes: CK5_21270 or CK5_20980 or CK5_09240

39. 1-(5'-Phosphoribosyl)-5-amino-4-imidazolecarboxamide:pyrophosphate phosphoribosyltransferase, EC 2.4.2.7
   5-phosphoribosyl diphosphate + 5-amino-4-imidazolecarboxyamide ⇌ diphosphate(3-) + 5-amino-1-(5-phospho-D-ribosyl)imidazole-4-carboxamide(2-)  (intracellular)
   Genes: CK5_09240

40. 1-(5'-Phosphoribosyl)-5-amino-4-(N-succinocarboxamide)-imidazole AMP-lyase, EC 4.3.2.2
   (2S)-2-[5-amino-1-(5-O-phosphonato-beta-D-ribosyl)imidazole-4-carboxamido]succinate ⇌ 5-amino-1-(5-phospho-D-ribosyl)imidazole-4-carboxamide(2-) + fumarate(2-)  (intracellular)
   Genes: CK5_21480

41. Hypoxanthine:oxygen oxidoreductase, EC 1.17.1.4, 1.17.3.2, 1.2.3.11
   H2O + hypoxanthine + dioxygen ⇌ 9H-xanthine + hydrogen peroxide  (intracellular)
   Genes: CK5_30700 or CK5_30710

42. Xanthine:oxygen oxidoreductase, EC 1.17.3.2
   hydrogen peroxide + 7,9-dihydro-1H-purine-2,6,8(3H)-trione ⇌ 9H-xanthine + H2O + dioxygen  (intracellular)
   Genes: CK5_30700 or CK5_30710

43. ATP:GDP phosphotransferase, EC 2.7.4.6, 2.7.4.8
   H(+) + GTP + ADP ⇌ ATP + GDP(2-)  (intracellular)
   Genes: CK5_00340

44. ATP:D-ribose-5-phosphate diphosphotransferase, EC 2.7.6.1
   H(+) + AMP + 5-phosphoribosyl diphosphate ⇌ ATP + D-ribose 5-phosphate  (intracellular)
   Genes: CK5_02390 or CK5_28800

45. D-Ribose 1,5-phosphomutase, EC 5.4.2.2, 5.4.2.7
   alpha-D-ribose 1-phosphate(2-) ⇌ D-ribose 5-phosphate  (intracellular)
   Genes: CK5_13890 or CK5_21180

46. ADP-ribose ribophosphohydrolase, EC 3.6.1.-, 3.6.1.13, 3.6.1.21, 3.6.1.53
   H2O + ADP-D-ribose ⇌ 2 H(+) + AMP + D-ribose 5-phosphate  (intracellular)
   Genes: CK5_15950

47. allantoate amidinohydrolase (decarboxylating), EC 3.5.3.9
   2 H(+) + H2O + allantoate ⇌ CO(2) + NH4(+) + (S)-2-ureidoglycine  (intracellular)
   Genes: CK5_12130

48. (S)-ureidoglycolate amidohydrolase (decarboxylating), EC 3.5.3.19
   2 H(+) + H2O + (-)-ureidoglycolate ⇌ CO(2) + 2 NH4(+) + glyoxylate  (intracellular)
   Genes: CK5_15070

49. ATP:carbamate phosphotransferase, EC 2.7.2.2
   2 H(+) + carbamoyl phosphate(2-) + ADP ⇌ CO(2) + NH4(+) + ATP  (intracellular)
   Genes: CK5_17270 or CK5_30640

50. Adenine aminohydrolase, EC 3.5.4.2
   H(+) + adenine + H2O ⇌ NH4(+) + hypoxanthine  (intracellular)
   Genes: CK5_07260

51. Deoxyinosine:orthophosphate ribosyltransferase, EC 2.4.2.1, 2.4.2.4
   hypoxanthine + 2-deoxy-alpha-D-ribose 1-phosphate(2-) ⇌ phosphate + 2'-deoxyinosine  (intracellular)
   Genes: CK5_02870

52. inosine:phosphate alpha-D-ribosyltransferase, EC 2.4.2.1, 2.4.2.15, 2.4.2.44
   hypoxanthine + alpha-D-ribose 1-phosphate(2-) ⇌ inosine + phosphate  (intracellular)
   Genes: CK5_02870

53. 1-(5-Phosphoribosyl)-5-amino-4-carboxyimidazole:L-aspartate ligase (ADP-forming), EC 6.3.2.6
   H(+) + (2S)-2-[5-amino-1-(5-O-phosphonato-beta-D-ribosyl)imidazole-4-carboxamido]succinate + ADP + phosphate ⇌ ATP + L-aspartate(1-) + 5-amino-1-(5-phosphonato-D-ribosyl)imidazole-4-carboxylate  (intracellular)
   Genes: CK5_23060

54. 5-carboxyamino-1-(5-phospho-D-ribosyl)imidazole carboxymutase, EC 5.4.99.18
   5-amino-1-(5-phosphonato-D-ribosyl)imidazole-4-carboxylate ⇌ 5-carboxylatoamino-1-(5-O-phosphonato-D-ribosyl)imidazole(3-)  (intracellular)
   Genes: CK5_10210

55. ATP:AMP phosphotransferase, EC 2.7.4.3
   AMP + ATP ⇌ 2 ADP  (intracellular)
   Genes: CK5_20790

56. Adenosine:phosphate alpha-D-ribosyltransferase, EC 2.4.2.1, 2.4.2.28
   adenosine + phosphate ⇌ adenine + alpha-D-ribose 1-phosphate(2-)  (intracellular)
   Genes: CK5_02870

57. Deoxyadenosine:orthophosphate ribosyltransferase, EC 2.4.2.1, 2.4.2.4
   adenine + 2-deoxy-alpha-D-ribose 1-phosphate(2-) ⇌ 2'-deoxyadenosine + phosphate  (intracellular)
   Genes: CK5_02870

58. Adenosine ribohydrolase, EC 3.2.2.1, 3.2.2.7, 3.2.2.8
   H2O + adenosine ⇌ adenine + beta-D-ribose  (intracellular)
   Genes: CK5_02870

59. guanosine:phosphate alpha-D-ribosyltransferase, EC 2.4.2.1, 2.4.2.15
   guanine + alpha-D-ribose 1-phosphate(2-) ⇌ guanosine + phosphate  (intracellular)
   Genes: CK5_02870

60. guanosine 3'-diphosphate 5'-triphosphate 5'-phosphohydrolase, EC 3.6.1.11, 3.6.1.40
   2 H(+) + guanosine 3',5'-bis(diphosphate) + phosphate ⇌ H(+) + guanosine 3'-diphosphate 5'-triphosphate + H2O  (intracellular)
   Genes: CK5_29930

61. ATP:GTP 3'-diphosphotransferase, EC 2.7.6.5
   H(+) + AMP + guanosine 3'-diphosphate 5'-triphosphate ⇌ ATP + GTP  (intracellular)
   Genes: CK5_09250 or CK5_26270

62. ATP phosphohydrolase, EC 3.6.3.6
   H2O + ATP ⇌ H(+) + ADP + phosphate  (intracellular)
   Genes: CK5_22810 or CK5_01270 or CK5_01280 or CK5_01290 or CK5_01300 or CK5_01310 or CK5_01320 or CK5_01330 or CK5_01340

63. ATP:ADP phosphatransferase, EC 2.4.2.12, 2.7.4.6, 3.6.4.10
   ATP + ADP ⇌ ATP + ADP  (intracellular)
   Genes: CK5_00340

Genes: CK5_00340, CK5_02390, CK5_28800, CK5_13890, CK5_21180, CK5_12130, CK5_31550, CK5_10240, CK5_10230, CK5_03150, CK5_28620, CK5_32720, CK5_10220, CK5_21480, CK5_23060, CK5_29780, CK5_14710, CK5_14720, CK5_25380, CK5_16870, CK5_17250, CK5_02570, CK5_11010, CK5_11180, CK5_35020, CK5_20790, CK5_21490, CK5_09240, CK5_02870, CK5_07260, CK5_03130, CK5_21270, CK5_20980, CK5_25370, CK5_15070, CK5_29930, CK5_09250, CK5_26270, CK5_30700, CK5_30710, CK5_21050, CK5_30060, CK5_15950, CK5_22810, CK5_01270, CK5_01280, CK5_01290, CK5_01300, CK5_01310, CK5_01320, CK5_01330, CK5_01340, CK5_17270, CK5_30640, CK5_10210